Reactions with no subsystem in an organism or community that the file does not name
Subsystem of NausubeliERTm6 (maureencarey/paradigm), a genome-scale metabolic model of an organism or community that the file does not name. It holds 14 reactions and 2 genes.

reaction | equation | compartment | EC | gene rule | PMID
4-Methyl-2-oxopentanoate:lipoamide oxidoreductase(decarboxylating and acceptor-2-methylpropanoylating) | 4-Methyl-2-oxopentanoate + H+ + Lipoamide → S-(3-Methylbutanoyl)-dihydrolipoamide + CO2 | cytoplasm | 1.2.4.4 | NESG_01688-t26_1-p1 | -
Flavodoxin reductase (NADPH) | Flavodoxin (oxidized) - obsolete + H+ + NADPH → Flavodoxin (reduced) - obsolete + NADP+ | cytoplasm | 1.19.1.1 | NESG_01417-t26_1-p1 | -
protein aggregate reaction for biomass | 0.1364 L-Alanyl-tRNA(Ala) [cytoplasm] + 0.1349 L-Arginyl-tRNA(Arg) [cytoplasm] + 0.6245 L-Asparaginyl-tRNA(Asn) [cytoplasm] + 0.2994 L-Aspartyl-tRNA(Asp) [cytoplasm] + 0.0674 L-Cysteinyl-tRNA(Cys) [cytoplasm] + 0.1 N Formylmethionyl tRNA [cytosol] + 0.1353 L-Glutaminyl-tRNA(Gln) [cytoplasm] + 0.3505 L-Glutamyl-tRNA(Glu) [cytoplasm] + 0.1827 Glycyl-tRNA(Gly) [cytoplasm] + 0.1063 L-Histidyl-tRNA(His) [cytoplasm] + 0.3566 L-Isoleucyl-tRNA(Ile) [cytoplasm] + 0.3405 L-Leucyl-tRNA(Leu) [cytoplasm] + 0.5124 L-Lysine-tRNA (Lys) [cytoplasm] + 0.1019 L-Methionyl-tRNA (Met) [cytoplasm] + 0.1823 L-Phenylalanyl-tRNA(Phe) [cytoplasm] + 0.1085 L-Prolyl-tRNA(Pro) [cytoplasm] + 0.3055 L-Seryl-tRNA(Ser) [cytoplasm] + 0.2045 L-Threonyl-tRNA(Thr) [cytoplasm] + 0.02095 L-Tryptophanyl-tRNA(Trp) [cytoplasm] + 0.1379 L-Tyrosyl-tRNA(Tyr) [cytoplasm] + 0.203 L-Valyl-tRNA(Val) [cytoplasm] → protein [cytosol] | several | - | - | -
dgl_prod4 | 1 2 Diacyl sn glycerol ditetradec 7 enoyl n C141 → diacyl - phosphatidylglycerol (total) | cytosol | - | - | -
lipid aggregate reaction for biomass | diacyl - phosphatidylglycerol (total) → lipid | cytosol | - | - | -
dgl_prod1 | diacylglycerols (total) → diacyl - phosphatidylglycerol (total) | cytosol | - | - | -
dgl_prod7 | 1 2 Diacyl sn glycerol dioctadecanoyl n C180 → diacyl - phosphatidylglycerol (total) | cytosol | - | - | -
dgl_prod8 | 1 2 Diacyl sn glycerol dioctadec 11 enoyl n C181 → diacyl - phosphatidylglycerol (total) | cytosol | - | - | -
dgl_prod2 | 1 2 Diacyl sn glycerol didodecanoyl n C120 → diacyl - phosphatidylglycerol (total) | cytosol | - | - | -
dgl_prod5 | 1 2 Diacyl sn glycerol dihexadecanoyl n C160 → diacyl - phosphatidylglycerol (total) | cytosol | - | - | -
dgl_prod6 | 1 2 Diacyl sn glycerol dihexadec 9 enoyl n C161 → diacyl - phosphatidylglycerol (total) | cytosol | - | - | -
dgl_prod3 | 1 2 Diacyl sn glycerol ditetradecanoyl n C140 → diacyl - phosphatidylglycerol (total) | cytosol | - | - | -
Cysteine lyase (nadph) | L-Cysteine + H+ + NADPH → L-Alanine + Hydrogen sulfide + NADP+ | cytoplasm | - | - | -
generic_biomass | 0.1364 L-Alanine [cytoplasm] + 0.1349 L-Arginine [cytoplasm] + 0.6245 L-Asparagine [cytoplasm] + 0.2994 L-Aspartate [cytoplasm] + 60.01 ATP [cytoplasm] + 0.0674 L-Cysteine [cytoplasm] + 0.1353 L-Glutamine [cytoplasm] + 0.3505 L-Glutamate [cytoplasm] + 0.1827 Glycine [cytoplasm] + 0.1063 L-Histidine [cytoplasm] + 0.3566 L-Isoleucine [cytoplasm] + 0.3405 L-Leucine [cytoplasm] + 0.5124 L-Lysine [cytoplasm] + 0.1019 L-Methionine [cytoplasm] + 0.1823 L-Phenylalanine [cytoplasm] + 0.1085 L-Proline [cytoplasm] + 0.3055 L-Serine [cytoplasm] + 0.2045 L-Threonine [cytoplasm] + 0.02095 L-Tryptophan [cytoplasm] + 0.1379 L-Tyrosine [cytoplasm] + 0.203 L-Valine [cytoplasm] → 59.81 ADP [cytoplasm] + biomass [cytosol] + 59.81 H+ [cytoplasm] + 59.806 Phosphate [cytoplasm] | several | - | - | -